bin5.fa_assembly.RAST.mdl (vicru93/Community-scale-metabolic-modelling-in-AD): D-Glutamine and D-glutamate metabolism
Organism: an organism or community that the file does not name
3 reactions and 10 genes.
The model file names no subsystems; reactions are grouped by the subsystem or pathway that their identifiers have in BiGG, VMH, KEGG or MetaCyc, so a group may be only a fragment of its pathway.

1. glutamate racemase (rxn00193_c0), EC 5.1.1.3
   L-Glutamate <=> D-Glutamate  (cytosol)
   Genes: bin5.fa_assembly.RAST.CDS.144 and bin5.fa_assembly.RAST.CDS.144_mRNA and bin5.fa_assembly.RAST.CDS.753_mRNA and bin5.fa_assembly.RAST.CDS.753 and bin5.fa_assembly.RAST.CDS.752 and bin5.fa_assembly.RAST.CDS.752_mRNA

2. UDP-N-acetylmuramoyl-L-alanine:D-glutamate ligase(ADP-forming) (rxn02008_c0), EC 6.3.2.9
   ATP + D-Glutamate + UDP-N-acetylmuramoyl-L-alanine => ADP + Phosphate + H+ + UDP-N-acetylmuramoyl-L-alanyl-D-glutamate  (cytosol)
   Genes: bin5.fa_assembly.RAST.CDS.154 and bin5.fa_assembly.RAST.CDS.489 and bin5.fa_assembly.RAST.CDS.154_mRNA and bin5.fa_assembly.RAST.CDS.489_mRNA

3. UDP-N-acetylmuramate:L-alanine ligase (ADP-forming) (rxn02286_c0), EC 6.3.2.8
   UDP-MurNAc + ATP + L-Alanine => ADP + Phosphate + H+ + UDP-N-acetylmuramoyl-L-alanine  (cytosol)